KBase model GCF_000970305.1: Glycine, serine and threonine metabolism
Organism: Methanosarcina barkeri 3
12 reactions and 15 genes.
The model file names no subsystems; reactions are grouped by the subsystem or pathway that their identifiers have in BiGG, VMH, KEGG or MetaCyc, so a group may be only a fragment of its pathway.

reaction | equation | compartment | EC | gene rule | PMID
rxn06493_c0: dihydrolipoylprotein:NAD+ oxidoreductase | NAD + Dihydrolipolprotein ⇌ NADH + H+ + Lipoylprotein | cytosol | 1.8.1.4 | MSBR3_RS01250 | -
rxn00337_c0: ATP:L-aspartate 4-phosphotransferase | ATP + L-Aspartate ⇌ ADP + 4-Phospho-L-aspartate | cytosol | 2.7.2.4 | MSBR3_RS12350 | -
rxn01643_c0: L-Aspartate-4-semialdehyde:NADP+ oxidoreductase (phosphorylating) | NADPH + H+ + 4-Phospho-L-aspartate → NADP + Phosphate + L-Aspartate4-semialdehyde | cytosol | 1.2.1.11 | asd | -
rxn01301_c0: L-Homoserine:NAD+ oxidoreductase | NAD + L-Homoserine ⇌ NADH + H+ + L-Aspartate4-semialdehyde | cytosol | 1.1.1.3 | MSBR3_RS07355 | -
rxn01302_c0: L-Homoserine:NADP+ oxidoreductase | NADP + L-Homoserine ⇌ NADPH + H+ + L-Aspartate4-semialdehyde | cytosol | 1.1.1.3 | MSBR3_RS07355 | -
rxn00692_c0: 5,10-Methylenetetrahydrofolate:glycine hydroxymethyltransferase | H2O + Glycine + 5-10-Methylenetetrahydrofolate ⇌ L-Serine + Tetrahydrofolate | cytosol | 2.1.2.1 | glyA | -
rxn01964_c0: L-serine hydro-lyase [adding 1-C-(indol-3-yl)glycerol 3-phosphate; L-tryptophan and glyceraldehyde-3-phosphate-forming] | L-Serine + Indoleglycerol phosphate → H2O + L-Tryptophan + Glyceraldehyde3-phosphate | cytosol | 4.2.1.20 | trpA and trpB | -
rxn00420_c0: O-phospho-L-serine phosphohydrolase | H2O + phosphoserine → Phosphate + L-Serine | cytosol | 3.1.3.3 | MSBR3_RS17780 and MSBR3_RS10145 and serB and MSBR3_RS01085 | -
rxn01101_c0: 3-Phospho-D-glycerate:NAD+ 2-oxidoreductase | NAD + 3-Phosphoglycerate ⇌ NADH + H+ + 3-Phosphonooxypyruvate | cytosol | 1.1.1.95 | MSBR3_RS06150 and serA | -
rxn02914_c0: 3-Phosphoserine:2-oxoglutarate aminotransferase | 2-Oxoglutarate + phosphoserine ⇌ L-Glutamate + 3-Phosphonooxypyruvate | cytosol | 2.6.1.52 | MSBR3_RS15965 | -
rxn01300_c0: ATP:L-homoserine O-phosphotransferase | ATP + L-Homoserine → ADP + H+ + O-Phospho-L-homoserine | cytosol | 2.7.1.39 | - | -
rxn01069_c0: O-phospho-L-homoserine phosphate-lyase (adding water;L-threonine-forming) | H2O + O-Phospho-L-homoserine → Phosphate + L-Threonine | cytosol | 4.2.3.1, 4.2.99.2 | thrC | -